One subsystem of Lactobacillus paracasei subsp. paracasei Lpp70 (Tjmoutinho/Lactobacillus), a genome-scale metabolic model of Lacticaseibacillus paracasei subsp. paracasei Lpp70: 10 reactions and 9 genes.
The model file names no subsystems; reactions are grouped by the subsystem or pathway that their identifiers have in BiGG, VMH, KEGG or MetaCyc, so a group may be only a fragment of its pathway.

- H2O + Glycerophosphocholine → H+ + Glycerol-3-phosphate + Choline in the cytosol. sn-Glycero-3-phosphocholine glycerophosphohydrolase (EC 3.1.4.2, 3.1.4.46), encoded by 1256198_._3_._peg_._1999 or 1256198_._3_._peg_._998 or 1256198_._3_._peg_._999.
- NADP + Glycerol-3-phosphate ⇌ NADPH + H+ + Glycerone-phosphate in the cytosol. sn-Glycerol-3-phosphate:NADP+ 2-oxidoreductase (EC 1.1.1.94), encoded by 1256198_._3_._peg_._1069 or 1256198_._3_._peg_._1069.
- NAD + Glycerol-3-phosphate ⇌ NADH + H+ + Glycerone-phosphate in the cytosol. sn-Glycerol-3-phosphate:NAD+ 2-oxidoreductase (EC 1.1.1.8, 1.1.1.94), encoded by 1256198_._3_._peg_._1069 or 1256198_._3_._peg_._1069.
- Glycerone-phosphate + Acyl-CoA ⇌ CoA + Acylglycerone phosphate in the cytosol. Acyl-CoA:glycerone-phosphate O-acyltransferase (EC 2.3.1.42), encoded by 1256198_._3_._peg_._712.
- FAD + H+ + Glycerol-3-phosphate ⇌ Glycerone-phosphate + FADH2 in the cytosol. sn-Glycerol-3-phosphate:(acceptor) 2-oxidoreductase (EC 1.1.5.3, 1.1.99.5), encoded by 1256198_._3_._peg_._214.
- H2O + Glycerophosphoethanolamine ⇌ H+ + Glycerol-3-phosphate + Aminoethanol in the cytosol. sn-Glycero-3-phosphoethanolamine glycerophosphohydrolase (EC 3.1.4.2, 3.1.4.46), encoded by 1256198_._3_._peg_._1999 or 1256198_._3_._peg_._998 or 1256198_._3_._peg_._999.
- CTP + Glycerol-3-phosphate → PPi + CDPglycerol in the cytosol. CTP:sn-glycerol-3-phosphate cytidylyltransferase (EC 2.7.7.39), no gene assigned.
- Aminoethanol ⇌ NH3 + Acetaldehyde in the cytosol. ethanolamine ammonia-lyase (acetaldehyde-forming) (EC 4.3.1.7), encoded by 1256198_._3_._peg_._1662.
- ATP + Choline ⇌ ADP + H+ + Phosphocholine in the cytosol. ATP:choline phosphotransferase (EC 2.7.1.32), encoded by 1256198_._3_._peg_._2226.
- CTP + Phosphoethanolamine ⇌ PPi + CDPethanolamine in the cytosol. CTP:ethanolamine-phosphate cytidylyltransferase (EC 2.7.7.14), encoded by 1256198_._3_._peg_._596.

Subsystem: Glycerophospholipid metabolism